Inositol phosphate metabolism in Asticcacaulis excentricus (strain ATCC 15261 / DSM 4724 / VKM B-1370 / CB 48)
Subsystem of Path2Models BMID000000141197, a genome-scale metabolic model of Asticcacaulis excentricus (strain ATCC 15261 / DSM 4724 / VKM B-1370 / CB 48). It holds 17 reactions and 22 genes.
The model assigns no subsystems; reactions are grouped by the KEGG pathway of their KEGG reaction, so a group may be only a fragment of its pathway. Arrows are two-way because the pipeline did not curate directions.

reaction | equation | compartment | EC | gene rule | PMID
MNXR5115_i: D-glyceraldehyde-3-phosphate aldose-ketose-isomerase | glycerone phosphate ⇌ D-glyceraldehyde 3-phosphate | intracellular | 5.3.1.1 | Astex_2897 or MetaCyc_GJ7A_2947_MONOMER | -
MNXR6355_i: myo-Inositol-hexakisphosphate 3-phosphohydrolase | H2O + 1D-myo-inositol hexakisphosphate ⇌ 1D-myo-inositol 1,2,4,5,6-pentakisphosphate(10-) + phosphate | intracellular | 3.1.3.62, 3.1.3.8 | Astex_1160 or MetaCyc_GJ7A_1175_MONOMER | -
MNXR3547_i: 1D-myo-Inositol 4-phosphate phosphohydrolase | H2O + 1D-myo-inositol 4-phosphate(2-) ⇌ myo-inositol + phosphate | intracellular | 3.1.3.25 | Astex_1716 or Astex_3520 | -
MNXR3546_i: 1D-myo-Inositol 3-phosphate phosphohydrolase | H2O + 1D-myo-inositol 3-phosphate(2-) ⇌ myo-inositol + phosphate | intracellular | 3.1.3.25 | Astex_1716 or Astex_3520 or MetaCyc_GJ7A_3582_MONOMER or MetaCyc_GJ7A_1738_MONOMER | -
MNXR3109_i: myo-Inositol:NAD+ 2-oxidoreductase | H(+) + NADH(2-) + 2,4,6/3,5-pentahydroxycyclohexanone ⇌ myo-inositol + NAD(+) | intracellular | 1.1.1.18 | Astex_3578 | -
MNXR3542_i: 1D-myo-Inositol 1-phosphate phosphohydrolase | H2O + 1D-myo-inositol 1-phosphate(2-) ⇌ myo-inositol + phosphate | intracellular | 3.1.3.25 | Astex_1716 or Astex_3520 or MetaCyc_GJ7A_3582_MONOMER or MetaCyc_GJ7A_291_MONOMER or MetaCyc_GJ7A_1738_MONOMER | -
MNXR3607_i: 3-Oxopropanoate:NAD+ oxidoreductase (decarboxylating, CoA-acetylating) | CoA + 3-oxopropanoate + NAD(+) ⇌ NADH(2-) + CO(2) + acetyl-CoA(4-) | intracellular | 1.2.1.-, 1.2.1.18, 1.2.1.27 | Astex_1303 or Astex_3583 or MetaCyc_GJ7A_3645_MONOMER or MetaCyc_GJ7A_1320_MONOMER | -
MNXR5704_i: 3-Oxopropanoate:NADP+ oxidoreductase (decarboxylating, CoA-acetylating) | CO(2) + acetyl-CoA(4-) + NADPH ⇌ CoA + 3-oxopropanoate + NADP(+) | intracellular | 1.2.1.-, 1.2.1.18 | Astex_1303 or Astex_3583 | -
MNXR7164_i: 2-Deoxy-5-keto-D-gluconic acid 6-phosphate Dihydroxyacetone phosphate-lyase | 3-oxopropanoate + glycerone phosphate ⇌ 6-phosphonato-5-dehydro-2-deoxy-D-gluconate(3-) | intracellular | 4.1.2.13, 4.1.2.29 | MetaCyc_GJ7A_1675_MONOMER | -
MNXR8291_i: ATP:5-dehydro-2-deoxy-D-gluconate 6-phosphotransferase | H(+) + 6-phosphonato-5-dehydro-2-deoxy-D-gluconate(3-) + ADP ⇌ 5-dehydro-2-deoxy-D-gluconate + ATP | intracellular | 2.7.1.92 | Astex_3576 or MetaCyc_GJ7A_3638_MONOMER | -
MNXR18179_i: 5-Deoxy-glucuranate isomerase | 5-dehydro-2-deoxy-D-gluconate ⇌ 5-deoxy-D-glucuronate | intracellular | 5.3.1.-, 5.3.1.n1 | Astex_3573 | -
MNXR60863_i: 3D-(3,5/4)-Trihydroxycyclohexane-1,2-dione acylhydrolase (decyclizing) | H(+) + 3D-3,5/4-trihydroxycyclohexane-1,2-dione + H2O ⇌ H(+) + 5-deoxy-D-glucuronate | intracellular | 3.7.1.-, 3.7.1.n2 | Astex_3575 | -
MNXR36685_i: D-chiro-inositol:NAD+ oxidoreductase | H(+) + NADH(2-) + 2D-2,3,5/4,6-pentahydroxycyclohexanone ⇌ 1D-chiro-inositol + NAD(+) | intracellular | 1.1.1.18, 1.1.1.n6 | Astex_3578 | -
MNXR15313_i: 1-Phosphatidyl-D-myo-inositol inositolphosphohydrolase | H2O + a 1-phosphatidyl-1D-myo-inositol ⇌ 1,2-diacyl-sn-glycerol + 1D-myo-inositol 1-phosphate(2-) | intracellular | 3.1.4.3, 4.6.1.13 | Astex_0540 or Astex_0822 | -
MNXR54751_i: 1-Phosphatidyl-1D-myo-inositol-4,5-bisphosphate inositoltrisphosphohydrolase | H2O + 1-phosphatidyl-1D-myo-inositol 3,4-bisphosphate ⇌ H(+) + 1D-myo-inositol 1,4,5-trisphosphate + 1,2-diacyl-sn-glycerol | intracellular | 3.1.4.11 | - | -
MNXR57735_i: 2,4,6/3,5-Pentahydroxycyclohexanone hydro-lyase | H(+) + 3D-3,5/4-trihydroxycyclohexane-1,2-dione + H2O ⇌ 2,4,6/3,5-pentahydroxycyclohexanone | intracellular | 4.2.1.44 | Astex_3574 | -
MNXR60386_i: 1D-myo-inositol-3-phosphate lyase (isomerizing) | beta-D-glucose 6-phosphate(2-) ⇌ 1D-myo-inositol 3-phosphate(2-) | intracellular | 5.5.1.4 | - | -